Path2Models BMID000000141905: Toluene degradation
Organism: Halorhodospira halophila (strain DSM 244 / SL1)
1 reaction and 1 gene.
The model assigns no subsystems; reactions are grouped by the KEGG pathway of their KEGG reaction, so a group may be only a fragment of its pathway. Arrows are two-way because the pipeline did not curate directions.

1. Toluene,NADPH:oxogen oxidoreductase (3-hydroxylating) (MNXR15357_i), EC 1.14.13.-
   H2O + 3-phenylphenol + NADP(+) ⇌ H(+) + dioxygen + NADPH + toluene  (intracellular)
   Genes: Hhal_2214